Glycolysis/gluconeogenesis in Staphylococcus aureus subsp aureus CIG2018
Subsystem of AGORA2 Staphylococcus aureus subsp aureus CIG2018, a genome-scale metabolic model of Staphylococcus aureus subsp aureus CIG2018, version 2.01. It holds 33 reactions and 32 genes.

- H2O + Salicin 6-phosphate -> 2-(Hydroxymethyl)phenol + D-Glucose 6-phosphate in the cytosol. 6-phospho-beta-glucosidase (EC 3.2.1.86), encoded by DH52_RS07780. MetaNetX MNXR68225.
- D-Glucose 6-phosphate <-> beta-D-glucose 6-phosphate in the cytosol. alpha-D-Glucose 6-phosphate ketol-isomerase (EC 5.3.1.9), encoded by DH52_RS10125. MetaNetX MNXR69084.
- beta-D-glucose 6-phosphate <-> D-Fructose 6-phosphate in the cytosol. beta-D-Glucose 6-phosphate ketol-isomerase (EC 5.3.1.9), encoded by DH52_RS10125. MetaNetX MNXR82946.
- ATP + D-Fructose 6-phosphate -> ADP + D-Fructose 1,6-bisphosphate + H+ in the cytosol. Phosphofructokinase (EC 2.7.1.11), encoded by 931450.3.2047_22.peg. MetaNetX MNXR102507.
- D-Fructose 1,6-bisphosphate <-> Dihydroxyacetone phosphate + Glyceraldehyde 3-phosphate in the cytosol. Fructose-Bisphosphate Aldolase (EC 4.1.2.13), encoded by 931450.3.2623_5.peg or 931450.3.439_4.peg. Rhea 14732; KEGG R01068; MetaNetX MNXR99459.
- Dihydroxyacetone phosphate <-> Glyceraldehyde 3-phosphate in the cytosol. Triose-Phosphate Isomerase (EC 5.3.1.1), encoded by 931450.3.1109_45.peg. KEGG R01015; MetaNetX MNXR104918.
- Glyceraldehyde 3-phosphate + NAD+ + phosphate <-> 3-Phospho-D-glyceroyl phosphate + H+ + NADH in the cytosol. Glyceraldehyde-3-Phosphate Dehydrogenase (EC 1.2.1.12, 1.2.1.59), no gene assigned. Rhea 10303; KEGG R01061; MetaNetX MNXR100040.
- 3-Phospho-D-glyceroyl phosphate + H2O -> 3-Phospho-D-glycerate + H+ + phosphate in the cytosol. Acylphosphatase (EC 3.6.1.7), encoded by DH52_RS12895. KEGG R01515; MetaNetX MNXR95410.
- 3-Phospho-D-glycerate + ATP <-> 3-Phospho-D-glyceroyl phosphate + ADP in the cytosol. Phosphoglycerate Kinase (EC 2.7.2.3), encoded by 931450.3.1108_30.peg. Rhea 14804; KEGG R01512; MetaNetX MNXR102538.
- Glyceraldehyde 3-phosphate + NADP+ + phosphate <-> 3-Phospho-D-glyceroyl phosphate + H+ + NADPH in the cytosol. D-Glyceraldehyde-3-phosphate:NADP+ oxidoreductase(phosphorylating) (EC 1.2.1.13, 1.2.1.59), encoded by 931450.3.2426_12.peg. MetaNetX MNXR50925.
- D-Glycerate 2-phosphate <-> 3-Phospho-D-glycerate in the cytosol. Phosphoglycerate Mutase (EC 5.4.2.1, 5.4.2.11, 5.4.2.12), encoded by 931450.3.1110_34.peg or 931450.3.252_33.peg. Rhea 15904; KEGG R01518; MetaNetX MNXR102547.
- D-Fructose 1,6-bisphosphate + H2O -> D-Fructose 6-phosphate + phosphate in the cytosol. Fructose-Bisphosphatase (EC 3.1.3.11), encoded by 931450.3.350_9.peg. MetaNetX MNXR99465.
- D-Glucose 6-phosphate <-> D-Fructose 6-phosphate in the cytosol. Glucose-6-Phosphate Isomerase (EC 5.3.1.9), encoded by 931450.3.1229_27.peg. MetaNetX MNXR102535.
- D-Glucose 1-phosphate <-> D-Glucose 6-phosphate in the cytosol. Phosphoglucomutase (EC 5.4.2.2, 5.4.2.5, 5.4.2.8), no gene assigned. KEGG R08639; MetaNetX MNXR102548.
- H2O + Salicin 6-phosphate -> 2-(Hydroxymethyl)phenol + beta-D-glucose 6-phosphate in the cytosol. Salicin 6 phosphate glucohydrolase (EC 3.2.1.86), encoded by DH52_RS07780. MetaNetX MNXR54928.
- Arbutin 6-phosphate + H2O -> D-Glucose 6-phosphate + Hydroquinone in the cytosol. Arbutin 6-phosphate glucohydrolase (EC 3.2.1.86), encoded by DH52_RS07780. MetaNetX MNXR80352.
- Arbutin 6-phosphate + H2O -> beta-D-glucose 6-phosphate + Hydroquinone in the cytosol. Arbutin 6-phosphate glucohydrolase (EC 3.2.1.86), encoded by DH52_RS07780. MetaNetX MNXR79708.
- Ethanol + NAD+ <-> Acetaldehyde + H+ + NADH in the cytosol. alcohol dehydrogenase (ethanol) (EC 1.1.1.1, 1.1.1.71), encoded by DH52_RS08615 or DH52_RS07200. Rhea 25293; KEGG R00754; MetaNetX MNXR95725.
- Acetaldehyde + H2O + NAD+ -> Acetate + 2 H+ + NADH in the cytosol. Aldehyde Dehydrogenase (Acetaldehyde, NAD) (EC 1.2.1.3, 1.2.1.5), encoded by DH52_RS17495 or DH52_RS16445. Rhea 25297; KEGG R00710; MetaNetX MNXR95749.
- Acetate + ATP + CoA -> Acetyl-CoA + AMP + Diphosphate in the cytosol. Acetyl Coenzyme A Synthetase (EC 6.2.1.1), encoded by DH52_RS14580. Rhea 23179; KEGG R00235; MetaNetX MNXR95413.
- S-Acetyldihydrolipoamide + CoA <-> Acetyl-CoA + dihydrolipoamide in the cytosol. pyruvate dehydrogenase (dihydrolipoamide) reversible (EC 2.3.1.12), encoded by DH52_RS10825. MetaNetX MNXR55828.
- dihydrolipoamide + NAD+ -> H+ + lipoamide + NADH in the cytosol. pyruvate dehydrogenase (dihydrolipoamide dehydrogenase) (EC 1.8.1.4), encoded by DH52_RS13505 or DH52_RS10830 or DH52_RS08495. MetaNetX MNXR55548.
- Acetaldehyde + Thiamine diphosphate <-> Hydroxy ethyl Thiamin diphosphate in the cytosol. Thiamin diphosphate carboxylase, encoded by DH52_RS07390. MetaNetX MNXR73687.
- D-Glyceraldehyde + H2O + NAD+ -> D-glycerate + 2 H+ + NADH in the cytosol. aldehyde dehydrogenase D glyceraldehyde NAD, encoded by DH52_RS16445 or DH52_RS17495.
- 6-Phospho-beta-D-glucosyl-(1,4)-D-glucose + H2O -> D-Glucose 6-phosphate + D-glucose in the cytosol. 6-phospho-beta-glucosidase (EC 3.2.1.86), encoded by DH52_RS07780. MetaNetX MNXR93692.
- beta D-glucose <-> D-glucose in the cytosol. aldose 1-epimerase (glucose), reversible (EC 5.1.3.3), encoded by DH52_RS04475. MetaNetX MNXR93728.
- ATP + D-glucose -> ADP + D-Glucose 6-phosphate + H+ in the cytosol. Hexokinase (D-Glucose:ATP) (EC 2.7.1.1, 2.7.1.2), encoded by DH52_RS13650. Rhea 17828; KEGG R00299; MetaNetX MNXR100612.
- D-Glycerate 2-phosphate <-> H2O + Phosphoenolpyruvate in the cytosol. Enolase (EC 4.2.1.11), encoded by 931450.3.1111_3.peg. Rhea 10167; KEGG R00658; MetaNetX MNXR97932.
- ADP + H+ + Phosphoenolpyruvate -> ATP + Pyruvate in the cytosol. Pyruvate Kinase (EC 2.7.1.40), encoded by 931450.3.2046_36.peg. Rhea 18160; KEGG R00200; MetaNetX MNXR103371.
- L-lactate + NAD+ <-> H+ + NADH + Pyruvate in the cytosol. L-Lactate Dehydrogenase (EC 1.1.1.27), encoded by DH52_RS05905 or DH52_RS07645. Rhea 23447; KEGG R00703; MetaNetX MNXR101040.
- ATP + D-Fructose 1-phosphate -> ADP + D-Fructose 1,6-bisphosphate + H+ in the cytosol. fructose-1-phosphate kinase (EC 2.7.1.56), encoded by DH52_RS03700 and DH52_RS09090. MetaNetX MNXR2301.
- ATP + beta D-glucose -> ADP + beta-D-glucose 6-phosphate + H+ in the cytosol. ATPD-glucose 6-phosphotransferase (EC 2.7.1.1), encoded by DH52_RS13650. MetaNetX MNXR5673.
- ATP + D-Tagatose 6-phosphate -> ADP + H+ + D-Tagatose 1,6-biphosphate in the cytosol. Phosphofructokinase (EC 2.7.1.11), encoded by (DH52_RS03700 and DH52_RS09090) or DH52_RS14385. MetaNetX MNXR4173.

Genes: DH52_RS07780, DH52_RS14580, DH52_RS12895, DH52_RS08615, DH52_RS07200, DH52_RS17495, DH52_RS16445, 931450.3.1111_3.peg, 931450.3.2623_5.peg, 931450.3.439_4.peg, 931450.3.350_9.peg, DH52_RS03700, DH52_RS09090, DH52_RS10125, DH52_RS04475, 931450.3.2426_12.peg, DH52_RS13650, DH52_RS05905, DH52_RS07645, DH52_RS10825, DH52_RS13505, DH52_RS10830, DH52_RS08495, 931450.3.2047_22.peg, DH52_RS14385, 931450.3.1229_27.peg, 931450.3.1108_30.peg, 931450.3.1110_34.peg, 931450.3.252_33.peg, 931450.3.2046_36.peg, DH52_RS07390, 931450.3.1109_45.peg